GCA_000828055.2 (dienerlab/2026_strain_course): L-aspartate biosynthesis
Organism: an organism or community that the file does not name
7 reactions and 6 genes.

reaction | equation | compartment | EC | gene rule | PMID
rxn00260_c0: L-Aspartate:2-oxoglutarate aminotransferase | 2-Oxoglutarate + L-Aspartate <-> L-Glutamate + Oxaloacetate | cytosol | 2.6.1.1, 2.6.1.57, 2.6.1.27 | CP010523_2_1748 or CP010523_2_2829 or CP010523_2_3126 or CP010523_2_3417 or CP010523_2_4799 or CP010523_2_4952 | -
rxn00493_c0: L-Phenylalanine:2-oxoglutarate aminotransferase | 2-Oxoglutarate + L-Phenylalanine <-> L-Glutamate + Phenylpyruvate | cytosol | 2.6.1.1, 2.6.1.57, 2.6.1.27 | CP010523_2_1748 or CP010523_2_2829 or CP010523_2_3126 or CP010523_2_3417 or CP010523_2_4799 or CP010523_2_4952 | -
rxn00527_c0: L-Tyrosine:2-oxoglutarate aminotransferase | 2-Oxoglutarate + L-Tyrosine <-> L-Glutamate + p-hydroxyphenylpyruvate | cytosol | 2.6.1.1, 2.6.1.57, 2.6.1.27 | CP010523_2_1748 or CP010523_2_2829 or CP010523_2_3126 or CP010523_2_3417 or CP010523_2_4799 or CP010523_2_4952 | -
rxn00647_c0: L-Cysteine:2-oxoglutarate aminotransferase | 2-Oxoglutarate + L-Cysteine <-> L-Glutamate + Mercaptopyruvate | cytosol | 2.6.1.1, 2.6.1.57, 2.6.1.27 | CP010523_2_1748 or CP010523_2_2829 or CP010523_2_3126 or CP010523_2_3417 or CP010523_2_4799 or CP010523_2_4952 | -
rxn01757_c0: L-Cysteate:2-oxoglutarate aminotransferase | 2-Oxoglutarate + L-Cysteate <-> L-Glutamate + 3-Sulfopyruvate | cytosol | 2.6.1.1, 2.6.1.57, 2.6.1.27 | CP010523_2_1748 or CP010523_2_2829 or CP010523_2_3126 or CP010523_2_3417 or CP010523_2_4799 or CP010523_2_4952 | -
rxn01906_c0: 3-Sulfino-L-alanine:2-oxoglutarate aminotransferase | 2-Oxoglutarate + 3-Sulfinoalanine <-> L-Glutamate + 3-Sulfinopyruvate | cytosol | 2.6.1.1, 2.6.1.57, 2.6.1.27 | CP010523_2_1748 or CP010523_2_2829 or CP010523_2_3126 or CP010523_2_3417 or CP010523_2_4799 or CP010523_2_4952 | -
rxn15507_c0: L-erythro-4-Hydroxyglutamate:2-oxoglutarate aminotransferase | 2-Oxoglutarate + (2S,4R)-2-amino-4-hydroxypentanedioate <-> L-Glutamate + (2R)-2-hydroxy-4-oxopentanedioate | cytosol | 2.6.1.1, 2.6.1.57, 2.6.1.27 | CP010523_2_1748 or CP010523_2_2829 or CP010523_2_3126 or CP010523_2_3417 or CP010523_2_4799 or CP010523_2_4952 | -

Genes: CP010523_2_1748, CP010523_2_2829, CP010523_2_3126, CP010523_2_3417, CP010523_2_4799, CP010523_2_4952